Citrate cycle (TCA cycle) - Pseudomonas sp. KU43P
KEGG pathway pskp00020
Organism: Pseudomonas sp. KU43P (Prokaryotes > Bacteria > other Gammaproteobacteria > Pseudomonas)
Projected from a reference pathway through KEGG orthologs, so not all of it need apply to this organism.
Only part of this genome's gene assignments is listed here.
Class: Metabolism > Carbohydrate metabolism

Citrate cycle, second carbon oxidation, 2-oxoglutarate => oxaloacetate (module M00011, complete in this genome):
1. 2-Oxoglutarate + Enzyme N6-(lipoyl)lysine => [Dihydrolipoyllysine-residue succinyltransferase] S-succinyldihydrolipoyllysine. 2-Oxoglutarate + Thiamin diphosphate <=> 3-Carboxy-1-hydroxypropyl-ThPP + CO2 (R00621, EC 1.2.4.2). Catalysed by 2-oxoglutarate dehydrogenase E1 component: sucA (KU43P_17370). Then: 3-Carboxy-1-hydroxypropyl-ThPP + Enzyme N6-(lipoyl)lysine <=> [Dihydrolipoyllysine-residue succinyltransferase] S-succinyldihydrolipoyllysine + Thiamin diphosphate (R03316, EC 1.2.4.2). Catalysed by 2-oxoglutarate dehydrogenase E1 component: sucA. Alternatively: 2-Oxoglutarate + Enzyme N6-(lipoyl)lysine <=> [Dihydrolipoyllysine-residue succinyltransferase] S-succinyldihydrolipoyllysine + CO2 (R01700, EC 1.2.4.2). Catalysed by 2-oxoglutarate dehydrogenase E1 component: sucA.
2. [Dihydrolipoyllysine-residue succinyltransferase] S-succinyldihydrolipoyllysine <=> Succinyl-CoA + Enzyme N6-(dihydrolipoyl)lysine. Reaction R02570.
3. Enzyme N6-(dihydrolipoyl)lysine <=> Enzyme N6-(lipoyl)lysine. Enzyme N6-(dihydrolipoyl)lysine + NAD+ <=> Enzyme N6-(lipoyl)lysine + NADH + H+ (R07618, EC 1.8.1.4). Catalysed by dihydrolipoyl dehydrogenase: lpdV (KU43P_15090), lpdA (KU43P_17390).
4. Succinyl-CoA <=> Succinate. ATP + Succinate + CoA <=> ADP + Orthophosphate + Succinyl-CoA (R00405, EC 6.2.1.5). Catalysed by succinyl-CoA synthetase alpha subunit: sucD (KU43P_17410); succinyl-CoA synthetase beta subunit: sucC (KU43P_17400).
5. Succinate <=> Fumarate. Quinone + Succinate <=> Hydroquinone + Fumarate (R02164, EC 1.3.5.1). Catalysed by succinate dehydrogenase flavoprotein subunit: sdhA (KU43P_17350); succinate dehydrogenase iron-sulfur subunit: sdhB (KU43P_17360); succinate dehydrogenase cytochrome b subunit: sdhC (KU43P_17330).
6. Fumarate <=> (S)-Malate. (S)-Malate <=> Fumarate + H2O (R01082, EC 4.2.1.2). Catalysed by fumarate hydratase, class II: fumC-2 (KU43P_09760), fumC (KU43P_39860).
7. (S)-Malate => Oxaloacetate. (S)-Malate + NAD+ <=> Oxaloacetate + NADH + H+ (R00342, EC 1.1.1.37). Catalysed by malate dehydrogenase: mdh (KU43P_23060). Alternatively: (S)-Malate + Quinone <=> Oxaloacetate + Hydroquinone (R00361, EC 1.1.5.4). Catalysed by malate dehydrogenase (quinone): mqo_1 (KU43P_08120), mqo_2 (KU43P_13270).

Pyruvate oxidation, pyruvate => acetyl-CoA (module M00307, complete in this genome):
1. Pyruvate + Thiamin diphosphate => 2-(alpha-Hydroxyethyl)thiamine diphosphate. Pyruvate + Thiamin diphosphate <=> 2-(alpha-Hydroxyethyl)thiamine diphosphate + CO2 (R00014, EC 1.2.4.1). Catalysed by pyruvate dehydrogenase E1 component: aceE-2 (KU43P_49450).
2. 2-(alpha-Hydroxyethyl)thiamine diphosphate + Enzyme N6-(lipoyl)lysine <=> [Dihydrolipoyllysine-residue acetyltransferase] S-acetyldihydrolipoyllysine + Thiamin diphosphate (R03270, EC 1.2.4.1). Catalysed by pyruvate dehydrogenase E1 component: aceE-2.
3. [Dihydrolipoyllysine-residue acetyltransferase] S-acetyldihydrolipoyllysine <=> Acetyl-CoA + Enzyme N6-(dihydrolipoyl)lysine. Acetyl-CoA + Enzyme N6-(dihydrolipoyl)lysine <=> CoA + [Dihydrolipoyllysine-residue acetyltransferase] S-acetyldihydrolipoyllysine (R02569, EC 2.3.1.12). Catalysed by pyruvate dehydrogenase E2 component (dihydrolipoyllysine-residue acetyltransferase): aceF (KU43P_49460).
* Alternative to steps 1-3: Pyruvate => Acetyl-CoA. Pyruvate + CoA + NAD+ <=> Acetyl-CoA + CO2 + NADH + H+ (R00209, EC 1.2.1.104). Catalysed by pyruvate dehydrogenase E1 component: aceE-2; dihydrolipoyl dehydrogenase: lpdV, lpdA; pyruvate dehydrogenase E2 component (dihydrolipoyllysine-residue acetyltransferase): aceF.
4. Enzyme N6-(dihydrolipoyl)lysine <=> Enzyme N6-(lipoyl)lysine. Reaction R07618 (lpdV, lpdA), as in step 3 of module M00011.

Citrate cycle, first carbon oxidation, oxaloacetate => 2-oxoglutarate (module M00010, complete in this genome):
1. Oxaloacetate + Acetyl-CoA <=> Citrate. Citrate + CoA <=> Acetyl-CoA + H2O + Oxaloacetate (R00351, EC 2.3.3.1, 2.3.3.5). Catalysed by citrate synthase: gltA (KU43P_17320); 2-methylcitrate synthase: prpC (KU43P_35960).
2. Citrate <=> Isocitrate. Citrate <=> cis-Aconitate + H2O (R01325, EC 4.2.1.3). Catalysed by aconitate hydratase 2 / 2-methylisocitrate dehydratase: acnB (KU43P_35920); aconitate hydratase A / 2-methylisocitrate dehydratase: acnA (KU43P_37400). Then: Isocitrate <=> cis-Aconitate + H2O (R01900, EC 4.2.1.3). Catalysed by aconitate hydratase 2 / 2-methylisocitrate dehydratase: acnB; aconitate hydratase A / 2-methylisocitrate dehydratase: acnA. Alternatively: Citrate <=> Isocitrate (R01324, EC 4.2.1.3). Catalysed by aconitate hydratase 2 / 2-methylisocitrate dehydratase: acnB; aconitate hydratase A / 2-methylisocitrate dehydratase: acnA.
3. Isocitrate => 2-Oxoglutarate. Reaction R01899 then R00268 or R00267 or R00709.

Further reactions:
* Oxaloacetate => Phosphoenolpyruvate. ATP + Oxaloacetate <=> ADP + Phosphoenolpyruvate + CO2 (R00341, EC 4.1.1.49). Catalysed by phosphoenolpyruvate carboxykinase (ATP): pckA (KU43P_50320).
* Pyruvate => Oxaloacetate. ATP + Pyruvate + HCO3- <=> ADP + Orthophosphate + Oxaloacetate (R00344, EC 6.4.1.1). Catalysed by pyruvate carboxylase subunit B: oadA (KU43P_52260).

Modules complete in this genome:
* Citrate cycle, first carbon oxidation, oxaloacetate => 2-oxoglutarate (M00010)
* Citrate cycle, second carbon oxidation, 2-oxoglutarate => oxaloacetate (M00011)
* Gluconeogenesis, oxaloacetate => fructose-6P (M00003)
* Pyruvate oxidation, pyruvate => acetyl-CoA (M00307)
* Methylcitrate cycle (M00982)
